Pathway: Flagellar assembly - Microbacterium sp. XT11
KEGG pathway mix02040
Organism: Microbacterium sp. XT11 (Prokaryotes > Bacteria > Actinomycetota > Microbacterium)
Genes are placed on KEGG's reference pathway by orthology. The organism may not use every step.
Only part of this genome's gene assignments is listed here.
Class: Cellular Processes > Cell motility

## Genes
- AB663_002668: hypothetical protein [K02388]
- AB663_002660: hypothetical protein [K02389]
- AB663_002659: hypothetical protein [K02390]
- AB663_002643: hypothetical protein [K02396]
- AB663_002642: hypothetical protein [K02397]
- AB663_002647: hypothetical protein [K02401]
- AB663_002639: hypothetical protein [K02405]
- AB663_002673: hypothetical protein [K02406]
- AB663_002672: hypothetical protein [K02407]
- AB663_002667: hypothetical protein [K02408]
- AB663_002666: hypothetical protein [K02409]
- AB663_002663: type III secretion system ATPase,FliI/YscN [K02412; EC 7.4.2.8]
- AB663_002662: hypothetical protein [K02413]
- AB663_002653: hypothetical protein [K02416]
- AB663_002652: hypothetical protein [K02417]
- AB663_002649: flagellar biosynthesis protein FliQ [K02420]
- AB663_002648: hypothetical protein [K02421]
- AB663_002671: hypothetical protein [K02422]
- AB663_000100: hypothetical protein [K02424]
- AB663_002655: hypothetical protein [K02556]
